# Cardiolipin Biosynthesis CL(18:0/18:4(6Z,9Z,12Z,15Z)/22:5(4Z,7Z,10Z,13Z,16Z)/22:6(4Z,7Z,10Z,13Z,16Z,19Z)) (SMP0650859)

Organism: Rattus norvegicus
Category: Metabolite Pathway / Metabolic

## Summary
Cardiolipin (CL) is an important component of the inner mitochondrial membrane where it constitutes about 20% of the total lipid composition. It is essential for the optimal function of numerous enzymes that are involved in mitochondrial energy metabolism (Wikipedia). Cardiolipin biosynthesis occurs mainly in the mitochondria, but there also exists an alternative synthesis route for CDP-diacylglycerol that takes place in the endoplasmic reticulum. This second route may supplement this pathway. All membrane-localized enzymes are coloured dark green in the image. First, dihydroxyacetone phosphate (or glycerone phosphate) from glycolysis is used by the cytosolic enzyme glycerol-3-phosphate dehydrogenase [NAD(+)] to synthesize sn-glycerol 3-phosphate. Second, the mitochondrial outer membrane enzyme glycerol-3-phosphate acyltransferase esterifies an acyl-group to the sn-1 position of sn-glycerol 3-phosphate to form 1-acyl-sn-glycerol 3-phosphate (lysophosphatidic acid or LPA). Third, the enzyme 1-acyl-sn-glycerol-3-phosphate acyltransferase converts LPA into phosphatidic acid (PA or 1,2-diacyl-sn-glycerol 3-phosphate) by esterifying an acyl-group to the sn-2 position of the glycerol backbone. PA is then transferred to the inner mitochondrial membrane to continue cardiolipin synthesis. Fourth, magnesium-dependent phosphatidate cytidylyltransferase catalyzes the conversion of PA into CDP-diacylglycerol. Fifth, CDP-diacylglycerol--glycerol-3-phosphate 3-phosphatidyltransferase synthesizes phosphatidylglycerophosphate (PGP). Sixth, phosphatidylglycerophosphatase and protein-tyrosine phosphatase dephosphorylates PGP to form phosphatidylglycerol (PG). Last, cardiolipin synthase catalyzes the synthesis of cardiolipin by transferring a phosphatidyl group from a second CDP-diacylglycerol to PG. It requires a divalent metal cation cofactor.

## References
PMID 15057822, PMID 22673903, PMID 15489334, PMID 15632090